AGORA2 Escherichia coli KTE186: Vitamin B12 metabolism
Organism: Escherichia coli KTE186
21 reactions and 14 genes.

1. adenosylcobinamide-phosphate synthase (ADCPS1), EC 6.3.1.10
   adenosyl-cobyric acid + 1-Aminopropan-2-ol + ATP -> Adenosyl cobinamide + ADP + proton + hydrogenphosphate  (cytosol)
   Genes: 1181732.3.3888.peg

2. Adenosyl cobinamide kinase (ADOCBIK), EC 2.7.1.156
   Adenosyl cobinamide + ATP -> Adenosyl cobinamide phosphate + ADP + proton  (cytosol)
   Genes: A13I_RS01555 or (WP_000951870.1 or A13I_RS11680)

3. Adenosyl cobinamide phosphate guanyltransferase (ACBIPGT), EC 2.7.1.156
   Adenosyl cobinamide phosphate + GTP + proton -> Adenosine-GDP-cobinamide + Diphosphate  (cytosol)
   Genes: 1181732.3.4892_35.peg

4. Adenosylcobalamin 5-phosphate synthase (ADOCBLS), EC 3.1.3.73
   Adenosine-GDP-cobinamide + N1-(alpha-D-ribosyl)-5,6-dimethylbenzimidazole -> Adenosylcobalamin + GMP + proton  (cytosol)
   Genes: 1181732.3.4891_37.peg

5. cob(I)alamin adenosyltransferase (CBLAT), EC 2.5.1.17
   ATP + Cob(I)alamin + proton <-> Adenosylcobalamin + triphosphate(5-)  (cytosol)

6. Cobinamide adenyltransferase (CBIAT), EC 2.5.1.17
   ATP + Cobinamide + proton <-> Adenosyl cobinamide + triphosphate(5-)  (cytosol)
   Genes: A13I_RS05035

7. Adenosyl cobinamide kinase (GTP) (ADOCBIK2), EC 2.7.1.156
   Adenosyl cobinamide + GTP -> Adenosyl cobinamide phosphate + GDP + proton  (cytosol)
   Genes: A13I_RS01555 or (WP_000951870.1 or A13I_RS11680)

8. adenosylcobinamide-phosphate synthase (ADCPS2), EC 6.3.1.10
   adenosyl-cobyric acid + D-1-Aminopropan-2-ol O-phosphate + ATP -> Adenosyl cobinamide phosphate + ADP + proton + hydrogenphosphate  (cytosol)
   Genes: 1181732.3.3888.peg

9. Coenzyme B12 biosynthesis/Uroporphyrinogen III to Coenzyme B12 (COBB)
   2 ATP + 2 L-glutamine + 2 Water + Hydrogenobyrinate -> 2 ADP + 2 L-glutamate + 2 proton + Hydrogenobyrinate a,c diamide + 2 hydrogenphosphate  (cytosol)
   Genes: WP_071602927.1

10. precorrin-4 C11-methyltransferase (CPC4MT), EC 2.1.1.133
   S-Adenosyl-L-methionine + cobalt-precorrin 4 -> S-Adenosyl-L-homocysteine + cobalt-precorrin 5 + proton  (cytosol)

11. S adenosyl L methionine precorrin 1 C methyltransferase (P1CM)
   S-Adenosyl-L-methionine + Precorrin 1 <-> S-Adenosyl-L-homocysteine + dihydrosirohydrochlorin  (cytosol)
   Genes: A13I_RS17710

12. S adenosyl L methionine uroporphyrinogen III C methyltransferase (UPP3MT3)
   S-Adenosyl-L-methionine + Uroporphyrinogen III <-> S-Adenosyl-L-homocysteine + proton + Precorrin 1  (cytosol)
   Genes: A13I_RS17710

13. sirohydrochlorin dehydrogenase (NAD) (SHCHD2), EC 1.3.1.76, 2.1.1.107
   dihydrosirohydrochlorin + Nicotinamide adenine dinucleotide -> proton + Nicotinamide adenine dinucleotide - reduced + sirohydrochlorin  (cytosol)
   Genes: 1181732.3.1466_1_2.peg or 1181732.3.1466_1_2.peg

14. sirohydrochlorin ferrochelatase (SHCHF), EC 2.1.1.107, 1.3.1.76, 4.99.1.4
   Fe2+ + sirohydrochlorin -> 3 proton + Siroheme  (cytosol)
   Genes: A13I_RS17710

15. precorrin-5 C1-methyltransferase (CPC5MT), EC 2.1.1.-
   S-Adenosyl-L-methionine + cobalt-precorrin 5 + Water -> Acetaldehyde + S-Adenosyl-L-homocysteine + cobalt-precorrin 6 + proton  (cytosol)

16. Oxygen Independent coproporphyrinogen-III oxidase (CPPPGO2), EC 1.3.99.22
   2 S-Adenosyl-L-methionine + Coproporphyrinogen III -> 2 Carbon dioxide + 2 5-Deoxyadenosine + 2 L-methionine + Protoporphyrinogen IX  (cytosol)
   Genes: A13I_RS15210

17. protoporphyrinogen oxidase (anaerobic) (PPPGO3), EC 1.3.3.4
   3 Fumarate + Protoporphyrinogen IX -> Protoporphyrin + 3 Succinate  (cytosol)
   Genes: A13I_RS15290

18. cob(II)yrinic acid a,c-diamide reductase (CYRDAR), EC 1.16.8.1
   2 Cob(II)yrinate a,c diamide + Nicotinamide adenine dinucleotide - reduced -> 2 Cob(I)yrinate a,c diamide + proton + Nicotinamide adenine dinucleotide  (cytosol)

19. cob(I)yrinic acid a,c-diamide adenosyltransferase (CYRDAAT), EC 2.5.1.17
   ATP + Cob(I)yrinate a,c diamide + proton -> Adenosyl cobyrinate diamide + triphosphate(5-)  (cytosol)
   Genes: 1181732.3.4121_29.peg

20. L threonine kinase (LTHRK), EC 2.7.1.177
   ATP + L-threonine -> ADP + proton + L-Threonine O-3-phosphate  (cytosol)

21. alpha-ribazole 5-phosphate phosphatase (RZ5PP), EC 3.1.3.-
   N1-(5-Phospho-alpha-D-ribosyl)-5,6-dimethylbenzimidazole + Water -> hydrogenphosphate + N1-(alpha-D-ribosyl)-5,6-dimethylbenzimidazole  (cytosol)
   Genes: A13I_RS09185

Genes: 1181732.3.4892_35.peg, 1181732.3.3888.peg, A13I_RS01555, WP_000951870.1, A13I_RS11680, 1181732.3.4891_37.peg, A13I_RS05035, WP_071602927.1, A13I_RS15210, 1181732.3.4121_29.peg, A13I_RS17710, A13I_RS15290, A13I_RS09185, 1181732.3.1466_1_2.peg